A KEGG organism pathway
Organism: Colwellia sp. PAMC 20917 (Prokaryotes > Bacteria > other Gammaproteobacteria > Colwellia)
Projected from a reference pathway through KEGG orthologs, so not all of it need apply to this organism.

Reactions:
* Palmitoyl-CoA => Hexadecanoic acid. Palmitoyl-CoA + H2O <=> CoA + Hexadecanoic acid (R01274, EC 3.1.2.2, 3.1.2.20, 3.1.2.-). Catalysed by acyl-CoA thioesterase I: A3Q34_18075; acyl-CoA thioesterase II: A3Q34_10810.
* Stearoyl-CoA => Oleoyl-CoA. Stearoyl-CoA + 2 Ferrocytochrome b5 + Oxygen + 2 H+ <=> Oleoyl-CoA + 2 Ferricytochrome b5 + 2 H2O (R02222, EC 1.14.19.1). Catalysed by stearoyl-CoA desaturase (Delta-9 desaturase): A3Q34_12015.
* Palmitoyl-CoA => Palmitoleoyl-CoA. Palmitoyl-CoA + 2 Ferrocytochrome b5 + Oxygen + 2 H+ <=> Palmitoleoyl-CoA + 2 Ferricytochrome b5 + 2 H2O (R12173, EC 1.14.19.1). Catalysed by stearoyl-CoA desaturase (Delta-9 desaturase): A3Q34_12015.

The pathway described above: Biosynthesis of unsaturated fatty acids - Colwellia sp. PAMC 20917
KEGG pathway coz01040
Class: Metabolism > Lipid metabolism
